One subsystem of Post-synaptic neuron GSMM (SchroederLabWSU/ecMMU1868-TPS), a genome-scale metabolic model of Mus musculus: 2837 reactions and 84 genes (part 13 of 19).

1929. Arachidonic acid transport into the mitochondria (reversible)
   C20:4 Carnitine [mitochondrion] + 0.984743 prot_Q7TPW6 [cytoplasm] → C20:4 Carnitine [cytoplasm]
   Genes: Slc25a20

1930. Transport of 3-Hydroxyoctadecanoyl Carnitine into Extra Cellular Space
   3-Hydroxyoctadecanoyl Carnitine [cytoplasm] → 3-Hydroxyoctadecanoyl Carnitine [extracellular]

1931. Transport of 3-Hydroxyoctadecadienoyl Carnitine into Extra Cellular Space
   3-Hydroxyoctadecadienoylcarnitine [cytoplasm] → 3-Hydroxyoctadecadienoylcarnitine [extracellular]

1932. Transport of 3-Hydroxy-Octadecenoyl Carnitine into Extra Cellular Space
   3-Hydroxy-Octadecenoyl Carnitine [cytoplasm] → 3-Hydroxy-Octadecenoyl Carnitine [extracellular]

1933. C180 transport into the mitochondria
   4.63563 prot_Q7TPW6 [cytoplasm] + O-Octadecanoyl-R-Carnitine [cytoplasm] → O-Octadecanoyl-R-Carnitine [mitochondrion]
   Genes: Slc25a20

1934. C180 transport into the mitochondria (reversible)
   4.63563 prot_Q7TPW6 [cytoplasm] + O-Octadecanoyl-R-Carnitine [mitochondrion] → O-Octadecanoyl-R-Carnitine [cytoplasm]
   Genes: Slc25a20

1935. Transport of 3-hydroxyhexadecanoyl carnitine into extra cellular space
   3-Hydroxyhexadecanoylcarnitine [cytoplasm] → 3-Hydroxyhexadecanoylcarnitine [extracellular]

1936. Transport of Hexadecanedioic Acid Mono-L-Carnitine Ester into Extra Cellular Space
   Hexadecanedioic Acid Mono-L-Carnitine Ester [cytoplasm] → Hexadecanedioic Acid Mono-L-Carnitine Ester [extracellular]

1937. Excretion of 3-Hydroxy Trans7,10-Hexadecadienoyl Carnitine
   3-Hydroxy Trans7,10-Hexadecadienoyl Carnitine [cytoplasm] → 3-Hydroxy Trans7,10-Hexadecadienoyl Carnitine [extracellular]

1938. Transport of 3-Hydroxyhexadecenoyl Carnitine into Extra Cellular Space
   3-Hydroxyhexadecenoylcarnitine [cytoplasm] → 3-Hydroxyhexadecenoylcarnitine [extracellular]

1939. C161 transport into the mitochondria
   Palmitoleoyl-Carnitine [cytoplasm] + 3.74712 prot_Q7TPW6 [cytoplasm] → Palmitoleoyl-Carnitine [mitochondrion]
   Genes: Slc25a20

1940. C161 transport into the mitochondria (reversible)
   Palmitoleoyl-Carnitine [mitochondrion] + 3.74712 prot_Q7TPW6 [cytoplasm] → Palmitoleoyl-Carnitine [cytoplasm]
   Genes: Slc25a20

1941. C160 transport into the mitochondria
   L-Palmitoylcarnitine [cytoplasm] + 4.5434 prot_Q7TPW6 [cytoplasm] → L-Palmitoylcarnitine [mitochondrion]
   Genes: Slc25a20

1942. C160 transport into the mitochondria (reversible)
   L-Palmitoylcarnitine [mitochondrion] + 4.5434 prot_Q7TPW6 [cytoplasm] → L-Palmitoylcarnitine [cytoplasm]
   Genes: Slc25a20

1943. Transport of 3-hydroxy-tetradecanoyl carnitine into extra cellular space
   3-Hydroxy-Tetradecanoyl Carnitine [cytoplasm] → 3-Hydroxy-Tetradecanoyl Carnitine [extracellular]

1944. Excretion of 3-Hydroxy Trans5,8Tetradecadienoyl Carnitine
   3-Hydroxy Trans5,8Tetradecadienoyl Carnitine [cytoplasm] → 3-Hydroxy Trans5,8Tetradecadienoyl Carnitine [extracellular]

1945. Transport of Tetradecadienoyl Carnitine into Extra Cellular Space
   Tetradecadienoyl Carnitine [cytoplasm] → Tetradecadienoyl Carnitine [extracellular]

1946. Excretion of 3-Hydroxy Tetradecenoyl-7-Carnitine
   3-Hydroxy Tetradecenoyl-7-Carnitine [cytoplasm] → 3-Hydroxy Tetradecenoyl-7-Carnitine [extracellular]

1947. Transport of Tetradecenoyl Carnitine into Extra Cellular Space
   Tetradecenoyl Carnitine [cytoplasm] → Tetradecenoyl Carnitine [extracellular]

1948. Formation of Hexanoic Acid
   H2O + Hexanoyl Coenzyme A (N-C6:0Coenzyme A) + 0.910841 prot_standard → Caproic Acid + CoA + H+  (cytoplasm)

1949. Formation of 5-Hydroxy-Hexanoate
   Caproic Acid + H+ + NADPH + Oxygen + 0.910841 prot_standard → 5-Hydroxyhexanoic Acid + H2O + NADP+  (cytoplasm)

1950. Fatty-acid-CoA thioesterase (hexanoate)
   H2O + Hexanoyl Coenzyme A (N-C6:0Coenzyme A) + 0.910841 prot_standard → CoA + H+ + Hexanoate (N-C6:0)  (cytoplasm)

1951. Fatty-acid-CoA thioesterase (hexanoate) (reversible)
   CoA + H+ + Hexanoate (N-C6:0) + 0.910841 prot_standard → H2O + Hexanoyl Coenzyme A (N-C6:0Coenzyme A)  (cytoplasm)

1952. Acyl-Coenzyme A Hydrolase, Mitochondrial
   H2O [mitochondrion] + Hexanoyl Coenzyme A (N-C6:0Coenzyme A) [mitochondrion] + 0.910841 prot_standard [cytoplasm] → CoA [mitochondrion] + H+ [mitochondrion] + Hexanoate (N-C6:0) [mitochondrion]

1953. Acyl-CoA Oxidase
   Hexanoyl Coenzyme A (N-C6:0Coenzyme A) [mitochondrion] + 0.285268 prot_A0A0J9YVH1 [cytoplasm] + Ubiquinone-10 [mitochondrion] → Trans-Hex-2-Enoyl Coenzyme A [mitochondrion] + Ubiquinol-10 [mitochondrion]
   Genes: Acox3

1954. Acyl-CoA Oxidase
   Hexanoyl Coenzyme A (N-C6:0Coenzyme A) [mitochondrion] + 5.60607 prot_A2A848 [cytoplasm] + Ubiquinone-10 [mitochondrion] → Trans-Hex-2-Enoyl Coenzyme A [mitochondrion] + Ubiquinol-10 [mitochondrion]
   Genes: Acox1

1955. Hexanoyl Coenzyme A:Acetyl Coenzyme A C-Acyltransferase
   3-Oxo-Octanoyl Coenzyme A [mitochondrion] + CoA [mitochondrion] + 0.00138272 prot_A0A0G2JER1 [cytoplasm] + 0.0135787 prot_Q8VCH0 [cytoplasm] → Acetyl Coenzyme A [mitochondrion] + Hexanoyl Coenzyme A (N-C6:0Coenzyme A) [mitochondrion]
   Genes: Hadhb and Acaa1b

1956. Trans-2-enoyl-CoA reductase (NADPH) (C10:0) (reversible), EC 1.3.1.8
   Decanoyl Coenzyme A (N-C10:0 Coenzyme A) [mitochondrion] + NADP+ [mitochondrion] + 0.821066 prot_D6RHN4 [cytoplasm] → Trans-Dec-2-Enoyl Coenzyme A [mitochondrion] + H+ [mitochondrion] + NADPH [mitochondrion]
   Genes: Pecr

1957. Trans-2-enoyl-CoA reductase (NADPH) (C10:0) (reversible), EC 1.3.1.8
   Decanoyl Coenzyme A (N-C10:0 Coenzyme A) [mitochondrion] + NADP+ [mitochondrion] + 0.77893 prot_A2A845 [cytoplasm] → Trans-Dec-2-Enoyl Coenzyme A [mitochondrion] + H+ [mitochondrion] + NADPH [mitochondrion]
   Genes: Mecr

1958. Beta oxidation of long chain fatty acid
   CoA [mitochondrion] + Decanoyl Coenzyme A (N-C10:0 Coenzyme A) [mitochondrion] + FAD [mitochondrion] + H2O [mitochondrion] + NAD+ [mitochondrion] + 0.00205032 prot_Q3UKH3 [cytoplasm] + 0.00168931 prot_Q61425 [cytoplasm] + 0.00154275 prot_Q8BH95 [cytoplasm] + 0.000954601 prot_Q8BJT5 [cytoplasm] → Acetyl Coenzyme A [mitochondrion] + FADH2 [mitochondrion] + H+ [mitochondrion] + NADH [mitochondrion] + Octanoyl Coenzyme A (N-C8:0 Coenzyme A) [mitochondrion]
   Genes: Acadm and Echs1 and Hadh and Acaa2

1959. Fatty Acid Beta Oxidation (C10->Ohc10), Mitochondrial
   Decanoyl Coenzyme A (N-C10:0 Coenzyme A) [mitochondrion] + FAD [mitochondrion] + H2O [mitochondrion] + 0.00154275 prot_Q8BH95 [cytoplasm] + 0.000954601 prot_Q8BJT5 [cytoplasm] → (S)-3-Hydroxydecanoyl Coenzyme A [mitochondrion] + FADH2 [mitochondrion]
   Genes: Acadm and Echs1

1960. Acyl-CoA Oxidase
   Decanoyl Coenzyme A (N-C10:0 Coenzyme A) [mitochondrion] + 0.285268 prot_A0A0J9YVH1 [cytoplasm] + Ubiquinone-10 [mitochondrion] → Trans-Dec-2-Enoyl Coenzyme A [mitochondrion] + Ubiquinol-10 [mitochondrion]
   Genes: Acox3

1961. Acyl-CoA Oxidase
   Decanoyl Coenzyme A (N-C10:0 Coenzyme A) [mitochondrion] + 5.60607 prot_A2A848 [cytoplasm] + Ubiquinone-10 [mitochondrion] → Trans-Dec-2-Enoyl Coenzyme A [mitochondrion] + Ubiquinol-10 [mitochondrion]
   Genes: Acox1

1962. Transport of 3-hydroxydodecanoyl carnitine into extra cellular space
   3-Hydroxydodecanoylcarnitine [cytoplasm] → 3-Hydroxydodecanoylcarnitine [extracellular]

1963. Transport of Dodecenoyl Carnitine into Extra Cellular Space
   Dodecenoyl Carnitine [cytoplasm] → Dodecenoyl Carnitine [extracellular]

1964. Transport of Lauroyl Carnitine into Extra Cellular Space
   Lauroyl Carnitine [cytoplasm] → Lauroyl Carnitine [extracellular]

1965. Transport of butyryl carnitine into the extra cellular space
   Butyryl Carnitine [cytoplasm] → Butyryl Carnitine [extracellular]

1966. Beta oxidation of long chain fatty acid
   Cervonyl Coenzyme A [mitochondrion] + CoA [mitochondrion] + H2O [mitochondrion] + NAD+ [mitochondrion] + 6.20737 prot_Q8BJT5 [cytoplasm] → Acetyl Coenzyme A [mitochondrion] + H+ [mitochondrion] + NADH [mitochondrion] + Eicosa-5,8,11,14,17-All-Cis-Pentaenoyl Coenzyme A [mitochondrion]
   Genes: Acadm

1967. Fatty Acid Beta Oxidation (C22:6->C22:7), Mitochondrial
   Cervonyl Coenzyme A [mitochondrion] + FAD [mitochondrion] + 1.85491 prot_B1AR28 [cytoplasm] → 2,4,7,10,13,16,19-Docosaheptenoyl Coenzyme A [mitochondrion] + FADH2 [mitochondrion]
   Genes: Acadvl

1968. Fatty Acid Beta Oxidation (C22:7->C22:6), Mitochondrial
   2,4,7,10,13,16,19-Docosaheptenoyl Coenzyme A [mitochondrion] + H+ [mitochondrion] + NADPH [mitochondrion] + 3.09874 prot_Q4FJK0 [cytoplasm] → 3,7,10,13,16,19-Docosahexenoyl Coenzyme A [mitochondrion] + NADP+ [mitochondrion]
   Genes: Decr1

1969. Isomerization (C22:6), Mitochondrial
   3,7,10,13,16,19-Docosahexenoyl Coenzyme A [mitochondrion] + 0.014322 prot_A0A3Q4EC00 [cytoplasm] → 2,7,10,13,16,19-Docosahexenoyl Coenzyme A [mitochondrion]
   Genes: Eci1

1970. Fatty Acid Beta Oxidation (C22:6->C20:5), Mitochondrial
   2,7,10,13,16,19-Docosahexenoyl Coenzyme A [mitochondrion] + CoA [mitochondrion] + H2O [mitochondrion] + NAD+ [mitochondrion] + 0.000219595 prot_A0A0G2JER1 [cytoplasm] + 0.00336015 prot_B1AR28 [cytoplasm] + 0.00405221 prot_Q8BMS1 [cytoplasm] → 5,8,11,14,17-Eicosapentenoyl Coenzyme A [mitochondrion] + Acetyl Coenzyme A [mitochondrion] + H+ [mitochondrion] + NADH [mitochondrion]
   Genes: Acadvl and Hadha and Hadhb

1971. Hydrolysis of 5, 8, 11, 14, 17-Eicosapentenoylcoa to 5, 8, 11, 14, 17-Eicosapentenoic Acid
   5,8,11,14,17-Eicosapentenoyl Coenzyme A [mitochondrion] + H2O [mitochondrion] + 0.154952 prot_Q6P2K2 [cytoplasm] → 5,8,11,14,17-Eicosapentenoic Acid [mitochondrion] + CoA [mitochondrion] + H+ [mitochondrion]
   Genes: Acot2

1972. Hydrolysis of 5, 8, 11, 14, 17-Eicosapentenoylcoa to 5, 8, 11, 14, 17-Eicosapentenoic Acid
   5,8,11,14,17-Eicosapentenoyl Coenzyme A [mitochondrion] + H2O [mitochondrion] + 0.0101073 prot_G8DXH6 [cytoplasm] → 5,8,11,14,17-Eicosapentenoic Acid [mitochondrion] + CoA [mitochondrion] + H+ [mitochondrion]
   Genes: Acot7

1973. Hydrolysis of 5, 8, 11, 14, 17-Eicosapentenoylcoa to 5, 8, 11, 14, 17-Eicosapentenoic Acid
   5,8,11,14,17-Eicosapentenoyl Coenzyme A [mitochondrion] + H2O [mitochondrion] + 0.0369985 prot_G3UXJ8 [cytoplasm] → 5,8,11,14,17-Eicosapentenoic Acid [mitochondrion] + CoA [mitochondrion] + H+ [mitochondrion]
   Genes: Acot8

1974. Hydrolysis of 5, 8, 11, 14, 17-Eicosapentenoylcoa to 5, 8, 11, 14, 17-Eicosapentenoic Acid
   5,8,11,14,17-Eicosapentenoyl Coenzyme A [mitochondrion] + H2O [mitochondrion] + 0.047393 prot_Q4VA32 [cytoplasm] → 5,8,11,14,17-Eicosapentenoic Acid [mitochondrion] + CoA [mitochondrion] + H+ [mitochondrion]
   Genes: Acot13

1975. Fatty Acid Beta Oxidation (C20:5->C18:5), Mitochondrial
   5,8,11,14,17-Eicosapentenoyl Coenzyme A [mitochondrion] + CoA [mitochondrion] + FAD [mitochondrion] + H2O [mitochondrion] + NAD+ [mitochondrion] + 0.000219595 prot_A0A0G2JER1 [cytoplasm] + 0.00336015 prot_B1AR28 [cytoplasm] + 0.00405221 prot_Q8BMS1 [cytoplasm] → 3,6,9,12,15-Octadecapentenoyl Coenzyme A [mitochondrion] + Acetyl Coenzyme A [mitochondrion] + FADH2 [mitochondrion] + H+ [mitochondrion] + NADH [mitochondrion]
   Genes: Acadvl and Hadha and Hadhb

1976. Isomerization (C18:5), Mitochondrial
   3,6,9,12,15-Octadecapentenoyl Coenzyme A [mitochondrion] + 0.014322 prot_A0A3Q4EC00 [cytoplasm] → 2,6,9,12,15-Octadecapentenoyl Coenzyme A [mitochondrion]
   Genes: Eci1

1977. Fatty Acid Beta Oxidation (C18:5->C16:4), Mitochondrial
   2,6,9,12,15-Octadecapentenoyl Coenzyme A [mitochondrion] + CoA [mitochondrion] + H2O [mitochondrion] + NAD+ [mitochondrion] + 0.000219595 prot_A0A0G2JER1 [cytoplasm] + 0.00336015 prot_B1AR28 [cytoplasm] + 0.00405221 prot_Q8BMS1 [cytoplasm] → 4,7,10,13-Hexadecatetraenoyl Coenzyme A [mitochondrion] + Acetyl Coenzyme A [mitochondrion] + H+ [mitochondrion] + NADH [mitochondrion]
   Genes: Acadvl and Hadha and Hadhb

1978. Beta oxidation of long chain fatty acid
   Cervonyl Coenzyme A [mitochondrion] + 10 CoA [mitochondrion] + 4 FAD [mitochondrion] + 10 H2O [mitochondrion] + 10 NAD+ [mitochondrion] + 516.832 prot_Q07417 [cytoplasm] → 11 Acetyl Coenzyme A [mitochondrion] + 4 FADH2 [mitochondrion] + 10 H+ [mitochondrion] + 10 NADH [mitochondrion]
   Genes: Acads

1979. Beta oxidation of long chain fatty acid
   Cervonyl Coenzyme A [mitochondrion] + 10 CoA [mitochondrion] + 4 FAD [mitochondrion] + 10 H2O [mitochondrion] + 10 NAD+ [mitochondrion] + 6.20737 prot_Q8BJT5 [cytoplasm] → 11 Acetyl Coenzyme A [mitochondrion] + 4 FADH2 [mitochondrion] + 10 H+ [mitochondrion] + 10 NADH [mitochondrion]
   Genes: Acadm

1980. Beta oxidation  fatty acid
   5 CoA [mitochondrion] + 4 FAD [mitochondrion] + 5 H2O [mitochondrion] + 5 NAD+ [mitochondrion] + Octadecenoyl Coenzyme A (N-C18:1 Coenzyme A) [mitochondrion] + 47.3706 prot_Q8BJT5 [cytoplasm] → 5 Acetyl Coenzyme A [mitochondrion] + 4 FADH2 [mitochondrion] + 5 H+ [mitochondrion] + 5 NADH [mitochondrion] + Octanoyl Coenzyme A (N-C8:0 Coenzyme A) [mitochondrion]
   Genes: Acadm

1981. Beta oxidation  fatty acid
   5 CoA [mitochondrion] + 4 FAD [mitochondrion] + 5 H2O [mitochondrion] + 5 NAD+ [mitochondrion] + Octadecenoyl Coenzyme A (N-C18:1 Coenzyme A) [mitochondrion] + 516.832 prot_Q07417 [cytoplasm] → 5 Acetyl Coenzyme A [mitochondrion] + 4 FADH2 [mitochondrion] + 5 H+ [mitochondrion] + 5 NADH [mitochondrion] + Octanoyl Coenzyme A (N-C8:0 Coenzyme A) [mitochondrion]
   Genes: Acads

1982. Long-Chain-Acyl Coenzyme A Dehydrogenase
   FAD [mitochondrion] + Octadecenoyl Coenzyme A (N-C18:1 Coenzyme A) [mitochondrion] + 71.26 prot_A0A0R4J083 [cytoplasm] → Trans,Cis-Octadeca-2,9-Dienoyl Coenzyme A [mitochondrion] + FADH2 [mitochondrion]
   Genes: Acadl

1983. Long-Chain-Acyl Coenzyme A Dehydrogenase
   Trans,Cis-Octadeca-2,9-Dienoyl Coenzyme A [mitochondrion] + H2O [mitochondrion] + 0.00154275 prot_Q8BH95 [cytoplasm] + 0.00405221 prot_Q8BMS1 [cytoplasm] + 0.00157104 prot_Q9R0Z4 [cytoplasm] → (S)-3-Hydroxyoleyleoyl Coenzyme A [mitochondrion]
   Genes: Hadha and Ehhadh and Echs1

1984. Long-Chain-Acyl Coenzyme A Dehydrogenase
   (S)-3-Hydroxyoleyleoyl Coenzyme A [mitochondrion] + NAD+ [mitochondrion] + 0.122131 prot_A2AFQ2 [cytoplasm] + 0.342117 prot_P51660 [cytoplasm] + 0.137958 prot_Q9R0Z4 [cytoplasm] → 3-Oxooleoyl Coenzyme A [mitochondrion] + H+ [mitochondrion] + NADH [mitochondrion]
   Genes: Hsd17b10 and Ehhadh and Hsd17b4

1985. Acetyl Coenzyme A C-Acyltransferase
   3-Oxooleoyl Coenzyme A [mitochondrion] + CoA [mitochondrion] + 0.00405221 prot_Q8BMS1 [cytoplasm] → 7Z-Hexadecenoyl Coenzyme A [mitochondrion] + Acetyl Coenzyme A [mitochondrion]
   Genes: Hadha

1986. Medium-Chain Acyl Coenzyme A Dehydrogenase
   7Z-Hexadecenoyl Coenzyme A [mitochondrion] + FAD [mitochondrion] + 101.989 prot_B1AR28 [cytoplasm] → Trans,Cis-Hexadeca-2,7-Dienoyl Coenzyme A [mitochondrion] + FADH2 [mitochondrion]
   Genes: Acadvl

1987. Enoyl Coenzyme A Hydratase
   Trans,Cis-Hexadeca-2,7-Dienoyl Coenzyme A [mitochondrion] + H2O [mitochondrion] + 0.00405221 prot_Q8BMS1 [cytoplasm] → (S)-3-Hydroxy-7-Hexadecenoyl Coenzyme A [mitochondrion]
   Genes: Hadha

1988. 3-Hydroxyacyl Coenzyme A Dehydrogenase
   (S)-3-Hydroxy-7-Hexadecenoyl Coenzyme A [mitochondrion] + NAD+ [mitochondrion] + 1.87659 prot_A2AFQ2 [cytoplasm] → 3-Oxo-7-Hexadecenoyl Coenzyme A [mitochondrion] + H+ [mitochondrion] + NADH [mitochondrion]
   Genes: Hsd17b10

1989. Acetyl Coenzyme A C-Acyltransferase
   3-Oxo-7-Hexadecenoyl Coenzyme A [mitochondrion] + CoA [mitochondrion] + 0.00405221 prot_Q8BMS1 [cytoplasm] → 5Z-Tetradecenoyl Coenzyme A [mitochondrion] + Acetyl Coenzyme A [mitochondrion]
   Genes: Hadha

1990. Medium-Chain Acyl Coenzyme A Dehydrogenase
   5Z-Tetradecenoyl Coenzyme A [mitochondrion] + FAD [mitochondrion] + 101.989 prot_B1AR28 [cytoplasm] → Trans,Cis-Myristo-2,5-Dienoyl Coenzyme A [mitochondrion] + FADH2 [mitochondrion]
   Genes: Acadvl

1991. Enoyl Coenzyme A Hydratase
   Trans,Cis-Myristo-2,5-Dienoyl Coenzyme A [mitochondrion] + H2O [mitochondrion] + 0.00405221 prot_Q8BMS1 [cytoplasm] → Cis-(3S)-Hydroxytetradec-5-Enoyl Coenzyme A [mitochondrion]
   Genes: Hadha

1992. 3-Hydroxyacyl Coenzyme A Dehydrogenase
   Cis-(3S)-Hydroxytetradec-5-Enoyl Coenzyme A [mitochondrion] + NAD+ [mitochondrion] + 1.87659 prot_A2AFQ2 [cytoplasm] → 3-Oxomyrist-5-Enoyl Coenzyme A [mitochondrion] + H+ [mitochondrion] + NADH [mitochondrion]
   Genes: Hsd17b10

1993. Acetyl Coenzyme A C-Acyltransferase
   3-Oxomyrist-5-Enoyl Coenzyme A [mitochondrion] + CoA [mitochondrion] + 0.00405221 prot_Q8BMS1 [cytoplasm] → Acetyl Coenzyme A [mitochondrion] + Cis-Dodec-3-Enoyl Coenzyme A [mitochondrion]
   Genes: Hadha

1994. Acetyl Coenzyme A C-Acyltransferase
   3-Oxomyrist-5-Enoyl Coenzyme A [mitochondrion] + CoA [mitochondrion] + 0.673437 prot_A0A0G2JER1 [cytoplasm] → Acetyl Coenzyme A [mitochondrion] + Cis-Dodec-3-Enoyl Coenzyme A [mitochondrion]
   Genes: Hadhb

1995. Acetyl Coenzyme A C-Acyltransferase
   3-Oxomyrist-5-Enoyl Coenzyme A [mitochondrion] + CoA [mitochondrion] + 1.53423 prot_Q3UKH3 [cytoplasm] → Acetyl Coenzyme A [mitochondrion] + Cis-Dodec-3-Enoyl Coenzyme A [mitochondrion]
   Genes: Acaa2

1996. 3-Hydroxyacyl Coenzyme A Dehydrogenase
   Cis-(3S)-Hydroxytetradec-5-Enoyl Coenzyme A [mitochondrion] + NAD+ [mitochondrion] + 0.00405221 prot_Q8BMS1 [cytoplasm] → 3-Oxomyrist-5-Enoyl Coenzyme A [mitochondrion] + H+ [mitochondrion] + NADH [mitochondrion]
   Genes: Hadha

1997. 3-Hydroxyacyl Coenzyme A Dehydrogenase
   Cis-(3S)-Hydroxytetradec-5-Enoyl Coenzyme A [mitochondrion] + NAD+ [mitochondrion] + 0.00526876 prot_Q61425 [cytoplasm] → 3-Oxomyrist-5-Enoyl Coenzyme A [mitochondrion] + H+ [mitochondrion] + NADH [mitochondrion]
   Genes: Hadh

1998. Enoyl Coenzyme A Hydratase
   Trans,Cis-Myristo-2,5-Dienoyl Coenzyme A [mitochondrion] + H2O [mitochondrion] + 0.00154275 prot_Q8BH95 [cytoplasm] → Cis-(3S)-Hydroxytetradec-5-Enoyl Coenzyme A [mitochondrion]
   Genes: Echs1

1999. Medium-Chain Acyl Coenzyme A Dehydrogenase
   5Z-Tetradecenoyl Coenzyme A [mitochondrion] + FAD [mitochondrion] + 71.26 prot_A0A0R4J083 [cytoplasm] → Trans,Cis-Myristo-2,5-Dienoyl Coenzyme A [mitochondrion] + FADH2 [mitochondrion]
   Genes: Acadl

2000. Medium-Chain Acyl Coenzyme A Dehydrogenase
   5Z-Tetradecenoyl Coenzyme A [mitochondrion] + FAD [mitochondrion] + 28.9744 prot_Q8BJT5 [cytoplasm] → Trans,Cis-Myristo-2,5-Dienoyl Coenzyme A [mitochondrion] + FADH2 [mitochondrion]
   Genes: Acadm

2001. Medium-Chain Acyl Coenzyme A Dehydrogenase
   5Z-Tetradecenoyl Coenzyme A [mitochondrion] + FAD [mitochondrion] + 13.5164 prot_Q8BTY0 [cytoplasm] → Trans,Cis-Myristo-2,5-Dienoyl Coenzyme A [mitochondrion] + FADH2 [mitochondrion]
   Genes: Acad9

2002. Acetyl Coenzyme A C-Acyltransferase
   3-Oxo-7-Hexadecenoyl Coenzyme A [mitochondrion] + CoA [mitochondrion] + 0.673437 prot_A0A0G2JER1 [cytoplasm] → 5Z-Tetradecenoyl Coenzyme A [mitochondrion] + Acetyl Coenzyme A [mitochondrion]
   Genes: Hadhb

2003. Acetyl Coenzyme A C-Acyltransferase
   3-Oxo-7-Hexadecenoyl Coenzyme A [mitochondrion] + CoA [mitochondrion] + 1.53423 prot_Q3UKH3 [cytoplasm] → 5Z-Tetradecenoyl Coenzyme A [mitochondrion] + Acetyl Coenzyme A [mitochondrion]
   Genes: Acaa2

2004. 3-Hydroxyacyl Coenzyme A Dehydrogenase
   (S)-3-Hydroxy-7-Hexadecenoyl Coenzyme A [mitochondrion] + NAD+ [mitochondrion] + 0.00405221 prot_Q8BMS1 [cytoplasm] → 3-Oxo-7-Hexadecenoyl Coenzyme A [mitochondrion] + H+ [mitochondrion] + NADH [mitochondrion]
   Genes: Hadha

2005. 3-Hydroxyacyl Coenzyme A Dehydrogenase
   (S)-3-Hydroxy-7-Hexadecenoyl Coenzyme A [mitochondrion] + NAD+ [mitochondrion] + 0.00526876 prot_Q61425 [cytoplasm] → 3-Oxo-7-Hexadecenoyl Coenzyme A [mitochondrion] + H+ [mitochondrion] + NADH [mitochondrion]
   Genes: Hadh

2006. Enoyl Coenzyme A Hydratase
   Trans,Cis-Hexadeca-2,7-Dienoyl Coenzyme A [mitochondrion] + H2O [mitochondrion] + 0.00154275 prot_Q8BH95 [cytoplasm] → (S)-3-Hydroxy-7-Hexadecenoyl Coenzyme A [mitochondrion]
   Genes: Echs1

2007. Medium-Chain Acyl Coenzyme A Dehydrogenase
   7Z-Hexadecenoyl Coenzyme A [mitochondrion] + FAD [mitochondrion] + 71.26 prot_A0A0R4J083 [cytoplasm] → Trans,Cis-Hexadeca-2,7-Dienoyl Coenzyme A [mitochondrion] + FADH2 [mitochondrion]
   Genes: Acadl

2008. Medium-Chain Acyl Coenzyme A Dehydrogenase
   7Z-Hexadecenoyl Coenzyme A [mitochondrion] + FAD [mitochondrion] + 28.9744 prot_Q8BJT5 [cytoplasm] → Trans,Cis-Hexadeca-2,7-Dienoyl Coenzyme A [mitochondrion] + FADH2 [mitochondrion]
   Genes: Acadm

2009. Medium-Chain Acyl Coenzyme A Dehydrogenase
   7Z-Hexadecenoyl Coenzyme A [mitochondrion] + FAD [mitochondrion] + 13.5164 prot_Q8BTY0 [cytoplasm] → Trans,Cis-Hexadeca-2,7-Dienoyl Coenzyme A [mitochondrion] + FADH2 [mitochondrion]
   Genes: Acad9

2010. Acetyl Coenzyme A C-Acyltransferase
   3-Oxooleoyl Coenzyme A [mitochondrion] + CoA [mitochondrion] + 0.673437 prot_A0A0G2JER1 [cytoplasm] → 7Z-Hexadecenoyl Coenzyme A [mitochondrion] + Acetyl Coenzyme A [mitochondrion]
   Genes: Hadhb

2011. Acetyl Coenzyme A C-Acyltransferase
   3-Oxooleoyl Coenzyme A [mitochondrion] + CoA [mitochondrion] + 1.53423 prot_Q3UKH3 [cytoplasm] → 7Z-Hexadecenoyl Coenzyme A [mitochondrion] + Acetyl Coenzyme A [mitochondrion]
   Genes: Acaa2

2012. Long-Chain-Acyl Coenzyme A Dehydrogenase
   3-Oxooleoyl Coenzyme A [mitochondrion] + CoA [mitochondrion] + 0.16432 prot_A0A0G2JER1 [cytoplasm] + 1.53423 prot_Q3UKH3 [cytoplasm] → Acetyl Coenzyme A [mitochondrion] + Palmitoleyl Coenzyme A [mitochondrion]
   Genes: Acaa2 and Hadhb

2013. Long-Chain-Acyl Coenzyme A Dehydrogenase
   3-Oxooleoyl Coenzyme A [mitochondrion] + CoA [mitochondrion] + 0.00138272 prot_A0A0G2JER1 [cytoplasm] + 0.0135787 prot_Q8VCH0 [cytoplasm] → Acetyl Coenzyme A [mitochondrion] + Palmitoleyl Coenzyme A [mitochondrion]
   Genes: Hadhb and Acaa1b

2014. Long-Chain-Acyl Coenzyme A Dehydrogenase
   (S)-3-Hydroxyoleyleoyl Coenzyme A [mitochondrion] + NAD+ [mitochondrion] + 0.012151 prot_P51660 [cytoplasm] + 0.00526876 prot_Q61425 [cytoplasm] + 0.00489987 prot_Q9R0Z4 [cytoplasm] → 3-Oxooleoyl Coenzyme A [mitochondrion] + H+ [mitochondrion] + NADH [mitochondrion]
   Genes: Hadh and Ehhadh and Hsd17b4

2015. Beta oxidation of long chain fatty acid
   CoA [mitochondrion] + 4,8 Dimethylnonanoyl Coenzyme A [mitochondrion] + H2O [mitochondrion] + NAD+ [mitochondrion] + 47.3706 prot_Q8BJT5 [cytoplasm] → Acetyl Coenzyme A [mitochondrion] + 2,6 Dimethylheptanoyl Coenzyme A [mitochondrion] + H+ [mitochondrion] + NADH [mitochondrion]
   Genes: Acadm

2016. Medium-Chain Acyl Coenzyme A Dehydrogenase
   4,8 Dimethylnonanoyl Coenzyme A [mitochondrion] + FAD [mitochondrion] + 71.26 prot_A0A0R4J083 [cytoplasm] → 4(R),8-Dimethyl-Trans-2-Nonenoyl Coenzyme A [mitochondrion] + FADH2 [mitochondrion] + 2 Hydrogen atom [mitochondrion]
   Genes: Acadl

2017. Enoyl Coenzyme A Hydratase
   4(R),8-Dimethyl-Trans-2-Nonenoyl Coenzyme A [mitochondrion] + H2O [mitochondrion] + 0.00154275 prot_Q8BH95 [cytoplasm] → 3(S)-Hydroxy-4(R),8-Dimethyl-Nonanoyl Coenzyme A [mitochondrion]
   Genes: Echs1

2018. Enoyl Coenzyme A Hydratase (reversible)
   3(S)-Hydroxy-4(R),8-Dimethyl-Nonanoyl Coenzyme A [mitochondrion] + 0.00154275 prot_Q8BH95 [cytoplasm] → 4(R),8-Dimethyl-Trans-2-Nonenoyl Coenzyme A [mitochondrion] + H2O [mitochondrion]
   Genes: Echs1

2019. Enoyl Coenzyme A Hydratase
   4(R),8-Dimethyl-Trans-2-Nonenoyl Coenzyme A [mitochondrion] + H2O [mitochondrion] + 0.00405221 prot_Q8BMS1 [cytoplasm] → 3(S)-Hydroxy-4(R),8-Dimethyl-Nonanoyl Coenzyme A [mitochondrion]
   Genes: Hadha

2020. Enoyl Coenzyme A Hydratase (reversible)
   3(S)-Hydroxy-4(R),8-Dimethyl-Nonanoyl Coenzyme A [mitochondrion] + 0.00405221 prot_Q8BMS1 [cytoplasm] → 4(R),8-Dimethyl-Trans-2-Nonenoyl Coenzyme A [mitochondrion] + H2O [mitochondrion]
   Genes: Hadha

2021. Enoyl Coenzyme A Hydratase
   4(R),8-Dimethyl-Trans-2-Nonenoyl Coenzyme A [mitochondrion] + H2O [mitochondrion] + 0.00157104 prot_Q9R0Z4 [cytoplasm] → 3(S)-Hydroxy-4(R),8-Dimethyl-Nonanoyl Coenzyme A [mitochondrion]
   Genes: Ehhadh

2022. Enoyl Coenzyme A Hydratase (reversible)
   3(S)-Hydroxy-4(R),8-Dimethyl-Nonanoyl Coenzyme A [mitochondrion] + 0.00157104 prot_Q9R0Z4 [cytoplasm] → 4(R),8-Dimethyl-Trans-2-Nonenoyl Coenzyme A [mitochondrion] + H2O [mitochondrion]
   Genes: Ehhadh

2023. Enoyl Coenzyme A Hydratase
   4(R),8-Dimethyl-Trans-2-Nonenoyl Coenzyme A [mitochondrion] + H2O [mitochondrion] + 0.000219595 prot_A0A0G2JER1 [cytoplasm] → 3(S)-Hydroxy-4(R),8-Dimethyl-Nonanoyl Coenzyme A [mitochondrion]
   Genes: Hadhb

2024. Enoyl Coenzyme A Hydratase (reversible)
   3(S)-Hydroxy-4(R),8-Dimethyl-Nonanoyl Coenzyme A [mitochondrion] + 0.000219595 prot_A0A0G2JER1 [cytoplasm] → 4(R),8-Dimethyl-Trans-2-Nonenoyl Coenzyme A [mitochondrion] + H2O [mitochondrion]
   Genes: Hadhb

2025. Medium-Chain Acyl Coenzyme A Dehydrogenase
   4,8 Dimethylnonanoyl Coenzyme A [mitochondrion] + FAD [mitochondrion] + 28.9744 prot_Q8BJT5 [cytoplasm] → 4(R),8-Dimethyl-Trans-2-Nonenoyl Coenzyme A [mitochondrion] + FADH2 [mitochondrion] + 2 Hydrogen atom [mitochondrion]
   Genes: Acadm

2026. Beta oxidation of long chain fatty acid
   CoA [mitochondrion] + FAD [mitochondrion] + H2O [mitochondrion] + NAD+ [mitochondrion] + 47.3706 prot_Q8BJT5 [cytoplasm] + Stearoyl Coenzyme A (N-C18:0 Coenzyme A) [mitochondrion] → Acetyl Coenzyme A [mitochondrion] + FADH2 [mitochondrion] + H+ [mitochondrion] + NADH [mitochondrion] + Palmitoyl Coenzyme A (N-C16:0 Coenzyme A) [mitochondrion]
   Genes: Acadm

2027. Beta oxidation of long chain fatty acid
   CoA [mitochondrion] + FAD [mitochondrion] + H2O [mitochondrion] + NAD+ [mitochondrion] + 516.832 prot_Q07417 [cytoplasm] + Stearoyl Coenzyme A (N-C18:0 Coenzyme A) [mitochondrion] → Acetyl Coenzyme A [mitochondrion] + FADH2 [mitochondrion] + H+ [mitochondrion] + NADH [mitochondrion] + Palmitoyl Coenzyme A (N-C16:0 Coenzyme A) [mitochondrion]
   Genes: Acads

2028. Fatty Acid Beta Oxidation (C18->C18Oh), Mitochondrial
   FAD [mitochondrion] + H2O [mitochondrion] + 0.00336015 prot_B1AR28 [cytoplasm] + 0.00405221 prot_Q8BMS1 [cytoplasm] + Stearoyl Coenzyme A (N-C18:0 Coenzyme A) [mitochondrion] → (S)-3-Hydroxyoctadecanoyl Coenzyme A [mitochondrion] + FADH2 [mitochondrion]
   Genes: Acadvl and Hadha

2029. Medium-Chain Acyl Coenzyme A Dehydrogenase
   FAD [mitochondrion] + 101.989 prot_B1AR28 [cytoplasm] + Stearoyl Coenzyme A (N-C18:0 Coenzyme A) [mitochondrion] → FADH2 [mitochondrion] + (2E)-Octadecenoyl Coenzyme A [mitochondrion]
   Genes: Acadvl

2030. Medium-Chain Acyl Coenzyme A Dehydrogenase
   FAD [mitochondrion] + 71.26 prot_A0A0R4J083 [cytoplasm] + Stearoyl Coenzyme A (N-C18:0 Coenzyme A) [mitochondrion] → FADH2 [mitochondrion] + (2E)-Octadecenoyl Coenzyme A [mitochondrion]
   Genes: Acadl

2031. Medium-Chain Acyl Coenzyme A Dehydrogenase
   FAD [mitochondrion] + 28.9744 prot_Q8BJT5 [cytoplasm] + Stearoyl Coenzyme A (N-C18:0 Coenzyme A) [mitochondrion] → FADH2 [mitochondrion] + (2E)-Octadecenoyl Coenzyme A [mitochondrion]
   Genes: Acadm

2032. Medium-Chain Acyl Coenzyme A Dehydrogenase
   FAD [mitochondrion] + 13.5164 prot_Q8BTY0 [cytoplasm] + Stearoyl Coenzyme A (N-C18:0 Coenzyme A) [mitochondrion] → FADH2 [mitochondrion] + (2E)-Octadecenoyl Coenzyme A [mitochondrion]
   Genes: Acad9

2033. Beta oxidation of long chain fatty acid
   Arachidoyl Coenzyme A [mitochondrion] + CoA [mitochondrion] + FAD [mitochondrion] + H2O [mitochondrion] + NAD+ [mitochondrion] + 47.3706 prot_Q8BJT5 [cytoplasm] → Acetyl Coenzyme A [mitochondrion] + FADH2 [mitochondrion] + H+ [mitochondrion] + NADH [mitochondrion] + Stearoyl Coenzyme A (N-C18:0 Coenzyme A) [mitochondrion]
   Genes: Acadm

2034. Medium-Chain Acyl Coenzyme A Dehydrogenase
   Arachidoyl Coenzyme A [mitochondrion] + FAD [mitochondrion] + 2.63207 prot_B1AR28 [cytoplasm] → (2E)-Eicosenoyl Coenzyme A [mitochondrion] + FADH2 [mitochondrion]
   Genes: Acadvl

2035. Enoyl Coenzyme A Hydratase
   (2E)-Eicosenoyl Coenzyme A [mitochondrion] + H2O [mitochondrion] + 0.00405221 prot_Q8BMS1 [cytoplasm] → 3-Hydroxyeicosanoyl Coenzyme A [mitochondrion]
   Genes: Hadha

2036. 3-Hydroxyacyl Coenzyme A Dehydrogenase
   3-Hydroxyeicosanoyl Coenzyme A [mitochondrion] + NAD+ [mitochondrion] + 1.87659 prot_A2AFQ2 [cytoplasm] → 3-Oxoeicosanoyl Coenzyme A [mitochondrion] + H+ [mitochondrion] + NADH [mitochondrion]
   Genes: Hsd17b10

2037. Acetyl Coenzyme A C-Acyltransferase
   3-Oxoeicosanoyl Coenzyme A [mitochondrion] + CoA [mitochondrion] + 0.00405221 prot_Q8BMS1 [cytoplasm] → Acetyl Coenzyme A [mitochondrion] + Stearoyl Coenzyme A (N-C18:0 Coenzyme A) [mitochondrion]
   Genes: Hadha

2038. Acetyl Coenzyme A C-Acyltransferase
   3-Oxoeicosanoyl Coenzyme A [mitochondrion] + CoA [mitochondrion] + 0.673437 prot_A0A0G2JER1 [cytoplasm] → Acetyl Coenzyme A [mitochondrion] + Stearoyl Coenzyme A (N-C18:0 Coenzyme A) [mitochondrion]
   Genes: Hadhb

2039. Acetyl Coenzyme A C-Acyltransferase
   3-Oxoeicosanoyl Coenzyme A [mitochondrion] + CoA [mitochondrion] + 1.53423 prot_Q3UKH3 [cytoplasm] → Acetyl Coenzyme A [mitochondrion] + Stearoyl Coenzyme A (N-C18:0 Coenzyme A) [mitochondrion]
   Genes: Acaa2

2040. 3-Hydroxyacyl Coenzyme A Dehydrogenase
   3-Hydroxyeicosanoyl Coenzyme A [mitochondrion] + NAD+ [mitochondrion] + 0.00405221 prot_Q8BMS1 [cytoplasm] → 3-Oxoeicosanoyl Coenzyme A [mitochondrion] + H+ [mitochondrion] + NADH [mitochondrion]
   Genes: Hadha

2041. 3-Hydroxyacyl Coenzyme A Dehydrogenase
   3-Hydroxyeicosanoyl Coenzyme A [mitochondrion] + NAD+ [mitochondrion] + 0.00526876 prot_Q61425 [cytoplasm] → 3-Oxoeicosanoyl Coenzyme A [mitochondrion] + H+ [mitochondrion] + NADH [mitochondrion]
   Genes: Hadh

2042. Enoyl Coenzyme A Hydratase
   (2E)-Eicosenoyl Coenzyme A [mitochondrion] + H2O [mitochondrion] + 0.00154275 prot_Q8BH95 [cytoplasm] → 3-Hydroxyeicosanoyl Coenzyme A [mitochondrion]
   Genes: Echs1

2043. Medium-Chain Acyl Coenzyme A Dehydrogenase
   Arachidoyl Coenzyme A [mitochondrion] + FAD [mitochondrion] + 71.26 prot_A0A0R4J083 [cytoplasm] → (2E)-Eicosenoyl Coenzyme A [mitochondrion] + FADH2 [mitochondrion]
   Genes: Acadl

2044. Medium-Chain Acyl Coenzyme A Dehydrogenase
   Arachidoyl Coenzyme A [mitochondrion] + FAD [mitochondrion] + 98.898 prot_Q8BJT5 [cytoplasm] → (2E)-Eicosenoyl Coenzyme A [mitochondrion] + FADH2 [mitochondrion]
   Genes: Acadm

2045. Medium-Chain Acyl Coenzyme A Dehydrogenase
   Arachidoyl Coenzyme A [mitochondrion] + FAD [mitochondrion] + 0.263582 prot_Q8BTY0 [cytoplasm] → (2E)-Eicosenoyl Coenzyme A [mitochondrion] + FADH2 [mitochondrion]
   Genes: Acad9

2046. Transport into the mitochondria (carnitine) (reversible)
   Eicosanoylcarnitine [mitochondrion] + 4.76839 prot_Q7TPW6 [cytoplasm] → Eicosanoylcarnitine [cytoplasm]
   Genes: Slc25a20

2047. Transport into the mitochondria (carnitine)
   Eicosanoylcarnitine [cytoplasm] + 4.76839 prot_Q7TPW6 [cytoplasm] → Eicosanoylcarnitine [mitochondrion]
   Genes: Slc25a20

2048. Beta oxidation of long chain fatty acid
   Adrenoyl Coenzyme A [mitochondrion] + CoA [mitochondrion] + FAD [mitochondrion] + H2O [mitochondrion] + NAD+ [mitochondrion] + 516.832 prot_Q07417 [cytoplasm] → Acetyl Coenzyme A [mitochondrion] + Arachidonoyl Coenzyme A [mitochondrion] + FADH2 [mitochondrion] + H+ [mitochondrion] + NADH [mitochondrion]
   Genes: Acads

2049. Enoyl Coenzyme A Hydratase
   Adrenoyl Coenzyme A [mitochondrion] + 10 CoA [mitochondrion] + 6 FAD [mitochondrion] + 10 H2O [mitochondrion] + 10 NAD+ [mitochondrion] + 0.0135787 prot_Q8VCH0 [cytoplasm] → 11 Acetyl Coenzyme A [mitochondrion] + 6 FADH2 [mitochondrion] + 10 H+ [mitochondrion] + 10 NADH [mitochondrion]
   Genes: Acaa1b

2050. Enoyl Coenzyme A Hydratase
   Adrenoyl Coenzyme A [mitochondrion] + 10 CoA [mitochondrion] + 6 FAD [mitochondrion] + 10 H2O [mitochondrion] + 10 NAD+ [mitochondrion] + 1.53423 prot_Q3UKH3 [cytoplasm] → 11 Acetyl Coenzyme A [mitochondrion] + 6 FADH2 [mitochondrion] + 10 H+ [mitochondrion] + 10 NADH [mitochondrion]
   Genes: Acaa2

2051. Enoyl Coenzyme A Hydratase
   Adrenoyl Coenzyme A [mitochondrion] + 10 CoA [mitochondrion] + 6 FAD [mitochondrion] + 10 H2O [mitochondrion] + 10 NAD+ [mitochondrion] + 0.124808 prot_Q8BTY0 [cytoplasm] → 11 Acetyl Coenzyme A [mitochondrion] + 6 FADH2 [mitochondrion] + 10 H+ [mitochondrion] + 10 NADH [mitochondrion]
   Genes: Acad9

2052. Enoyl Coenzyme A Hydratase
   Adrenoyl Coenzyme A [mitochondrion] + 10 CoA [mitochondrion] + 6 FAD [mitochondrion] + 10 H2O [mitochondrion] + 10 NAD+ [mitochondrion] + 1.87659 prot_A2AFQ2 [cytoplasm] → 11 Acetyl Coenzyme A [mitochondrion] + 6 FADH2 [mitochondrion] + 10 H+ [mitochondrion] + 10 NADH [mitochondrion]
   Genes: Hsd17b10

2053. Enoyl Coenzyme A Hydratase
   Adrenoyl Coenzyme A [mitochondrion] + 10 CoA [mitochondrion] + 6 FAD [mitochondrion] + 10 H2O [mitochondrion] + 10 NAD+ [mitochondrion] + 1.82078 prot_B1AR28 [cytoplasm] → 11 Acetyl Coenzyme A [mitochondrion] + 6 FADH2 [mitochondrion] + 10 H+ [mitochondrion] + 10 NADH [mitochondrion]
   Genes: Acadvl

2054. Enoyl Coenzyme A Hydratase
   Adrenoyl Coenzyme A [mitochondrion] + 10 CoA [mitochondrion] + 6 FAD [mitochondrion] + 10 H2O [mitochondrion] + 10 NAD+ [mitochondrion] + 0.00405221 prot_Q8BMS1 [cytoplasm] → 11 Acetyl Coenzyme A [mitochondrion] + 6 FADH2 [mitochondrion] + 10 H+ [mitochondrion] + 10 NADH [mitochondrion]
   Genes: Hadha

2055. Enoyl Coenzyme A Hydratase
   Adrenoyl Coenzyme A [mitochondrion] + 10 CoA [mitochondrion] + 6 FAD [mitochondrion] + 10 H2O [mitochondrion] + 10 NAD+ [mitochondrion] + 71.26 prot_A0A0R4J083 [cytoplasm] → 11 Acetyl Coenzyme A [mitochondrion] + 6 FADH2 [mitochondrion] + 10 H+ [mitochondrion] + 10 NADH [mitochondrion]
   Genes: Acadl

2056. Enoyl Coenzyme A Hydratase
   Adrenoyl Coenzyme A [mitochondrion] + 10 CoA [mitochondrion] + 6 FAD [mitochondrion] + 10 H2O [mitochondrion] + 10 NAD+ [mitochondrion] + 47.3706 prot_Q8BJT5 [cytoplasm] → 11 Acetyl Coenzyme A [mitochondrion] + 6 FADH2 [mitochondrion] + 10 H+ [mitochondrion] + 10 NADH [mitochondrion]
   Genes: Acadm

2057. Enoyl Coenzyme A Hydratase
   Adrenoyl Coenzyme A [mitochondrion] + 10 CoA [mitochondrion] + 6 FAD [mitochondrion] + 10 H2O [mitochondrion] + 10 NAD+ [mitochondrion] + 0.00154275 prot_Q8BH95 [cytoplasm] → 11 Acetyl Coenzyme A [mitochondrion] + 6 FADH2 [mitochondrion] + 10 H+ [mitochondrion] + 10 NADH [mitochondrion]
   Genes: Echs1

2058. Enoyl Coenzyme A Hydratase
   Adrenoyl Coenzyme A [mitochondrion] + 10 CoA [mitochondrion] + 6 FAD [mitochondrion] + 10 H2O [mitochondrion] + 10 NAD+ [mitochondrion] + 0.54371 prot_A0A0G2JER1 [cytoplasm] → 11 Acetyl Coenzyme A [mitochondrion] + 6 FADH2 [mitochondrion] + 10 H+ [mitochondrion] + 10 NADH [mitochondrion]
   Genes: Hadhb

2059. Enoyl Coenzyme A Hydratase
   Adrenoyl Coenzyme A [mitochondrion] + 10 CoA [mitochondrion] + 6 FAD [mitochondrion] + 10 H2O [mitochondrion] + 10 NAD+ [mitochondrion] + 0.00526876 prot_Q61425 [cytoplasm] → 11 Acetyl Coenzyme A [mitochondrion] + 6 FADH2 [mitochondrion] + 10 H+ [mitochondrion] + 10 NADH [mitochondrion]
   Genes: Hadh

2060. Transport into the mitochondria (carnitine) (reversible)
   Ocosatetraenoylcarnitine [mitochondrion] + 0.984743 prot_Q7TPW6 [cytoplasm] → Ocosatetraenoylcarnitine [cytoplasm]
   Genes: Slc25a20

2061. Transport into the mitochondria (carnitine)
   Ocosatetraenoylcarnitine [cytoplasm] + 0.984743 prot_Q7TPW6 [cytoplasm] → Ocosatetraenoylcarnitine [mitochondrion]
   Genes: Slc25a20

2062. Dodecenoyl Coenzyme A Isomerase (reversible)
   Trans,Cis,Cis-2,7,10-Hexadecatrienoyl Coenzyme A [mitochondrion] + 0.014322 prot_A0A3Q4EC00 [cytoplasm] → 3Z,7Z,10Z-Hexadecatrienoyl Coenzyme A [mitochondrion]
   Genes: Eci1

2063. Dodecenoyl Coenzyme A Isomerase
   3Z,7Z,10Z-Hexadecatrienoyl Coenzyme A [mitochondrion] + 0.014322 prot_A0A3Q4EC00 [cytoplasm] → Trans,Cis,Cis-2,7,10-Hexadecatrienoyl Coenzyme A [mitochondrion]
   Genes: Eci1

2064. Dodecenoyl Coenzyme A Isomerase (reversible)
   Trans,Cis,Cis-2,7,10-Hexadecatrienoyl Coenzyme A [mitochondrion] + 0.0214918 prot_Q3TCD4 [cytoplasm] → 3Z,7Z,10Z-Hexadecatrienoyl Coenzyme A [mitochondrion]
   Genes: Eci2

2065. Dodecenoyl Coenzyme A Isomerase
   3Z,7Z,10Z-Hexadecatrienoyl Coenzyme A [mitochondrion] + 0.0214918 prot_Q3TCD4 [cytoplasm] → Trans,Cis,Cis-2,7,10-Hexadecatrienoyl Coenzyme A [mitochondrion]
   Genes: Eci2

2066. Dodecenoyl Coenzyme A Isomerase (reversible)
   Trans,Cis,Cis-2,7,10-Hexadecatrienoyl Coenzyme A [mitochondrion] + 0.0164871 prot_Q9R0Z4 [cytoplasm] → 3Z,7Z,10Z-Hexadecatrienoyl Coenzyme A [mitochondrion]
   Genes: Ehhadh

2067. Dodecenoyl Coenzyme A Isomerase
   3Z,7Z,10Z-Hexadecatrienoyl Coenzyme A [mitochondrion] + 0.0164871 prot_Q9R0Z4 [cytoplasm] → Trans,Cis,Cis-2,7,10-Hexadecatrienoyl Coenzyme A [mitochondrion]
   Genes: Ehhadh

2068. Transport of 3-hydroxydecanoyl carnitine into extra cellular space
   3-Hydroxydecanoylcarnitine [cytoplasm] → 3-Hydroxydecanoylcarnitine [extracellular]

2069. Transport of sebacoyl carnitine into extra cellular space
   Sebacoyl Carnitine [cytoplasm] → Sebacoyl Carnitine [extracellular]

2070. Transport of Decadienoyl Carnitine into the Extra Cellular Space
   Decadienoyl Carnitine [cytoplasm] → Decadienoyl Carnitine [extracellular]

2071. Transport of Decenoyl Carnitine into Extra Cellular Space
   Decenoyl Carnitine [cytoplasm] → Decenoyl Carnitine [extracellular]

Subsystem: Fatty acid oxidation